AGORA2 Escherichia coli EC4013: Bile acid metabolism
Organism: Escherichia coli EC4013
6 reactions and 2 genes.

- Cholate + Nicotinamide adenine dinucleotide <-> 3alpha,12alpha-Dihydroxy-7-oxo-5beta-cholanate + proton + Nicotinamide adenine dinucleotide - reduced in the cytosol. 7-alpha-hydroxysteroid dehydrogenase, no gene assigned.
- Cholate [periplasm] + Nicotinamide adenine dinucleotide [cytosol] <-> 3alpha,12alpha-Dihydroxy-7-oxo-5beta-cholanate [periplasm] + proton [cytosol] + Nicotinamide adenine dinucleotide - reduced [cytosol]. 7-alpha hydroxysteroid dehydrogenase, NAD+ dependent, cholate specific, periplasmatic, no gene assigned.
- chenodeoxycholate [periplasm] + Nicotinamide adenine dinucleotide [cytosol] <-> 7-Dehydrochenodeoxycholate [periplasm] + proton [cytosol] + Nicotinamide adenine dinucleotide - reduced [cytosol]. 7-alpha hydroxysteroid dehydrogenase, NAD+ dependent, chenodeoxycholate specific, periplasmatic, no gene assigned.
- Glycodeoxycholic Acid + Water -> deoxycholic acid + Glycine + proton in the periplasm. Glycodeoxycholate hydrolysis by bile salt hydrolase (EC 3.5.1.24), periplasmatic, no gene assigned.
- 3alpha,7alpha,12alpha,24-Tetrahydroxy-5beta-cholestanoyl-CoA + Nicotinamide adenine dinucleotide <-> 3alpha,7alpha,12alpha-trihydroxy-24-oxo-5beta-cholestan-26-oyl-CoA(4-) + proton + Nicotinamide adenine dinucleotide - reduced in the cytosol. rxn03289, encoded by ECEC4013_RS01880 or ECEC4013_RS09460.
- Water + Taurodeoxycholic acid -> deoxycholic acid + Taurine in the periplasm. Taurodeoxycholate hydrolysis by bile salt hydrolase (EC 3.5.1.24), periplasmatic, no gene assigned.